Citrus_sinensis_SEED_model (dengxiao01/model_contorl): C4 photosynthetic carbon assimilation cycle, PEPCK type
Organism: Citrus sinensis
3 reactions.
The model file names no subsystems; reactions are grouped by the subsystem or pathway that their identifiers have in BiGG, VMH, KEGG or MetaCyc, so a group may be only a fragment of its pathway.

- Phosphoenolpyruvate [stroma_0] <-> Phosphoenolpyruvate [cytosol_0]. transport of PEP d0, encoded by unknown gene.
- Phosphoenolpyruvate [mitochondria_0] <-> Phosphoenolpyruvate [cytosol_0]. transport of PEP m0, encoded by unknown gene.
- Phosphoenolpyruvate [peroxisome_0] <-> Phosphoenolpyruvate [cytosol_0]. transport of PEP x0, encoded by unknown gene.